A KEGG organism pathway
Organism: Erwinia amylovora ATCC 49946 (Prokaryotes > Bacteria > Enterobacteria > Erwinia) (part 8 of 8)
Derived from the reference map by orthology, which does not show that the pathway is active here.

[Further reactions]
* L-Asparagine <=> L-Aspartate. ATP + L-Aspartate + L-Glutamine + H2O <=> AMP + Diphosphate + L-Asparagine + L-Glutamate (R00578, EC 6.3.5.4). Catalysed by asparagine synthase (glutamine-hydrolysing): EAM_0409, asnB (EAM_1143).
* ITP <=> IDP. ITP + H2O <=> IDP + Orthophosphate (R00719, EC 3.6.1.73). Catalysed by inosine/xanthosine triphosphatase: EAM_0635.
* ITP <=> IMP. ITP + H2O <=> IMP + Diphosphate (R00720, EC 3.6.1.66). Catalysed by XTP/dITP diphosphohydrolase: EAM_2841; nucleoside triphosphate diphosphatase: mazG.
* ITP <=> IDP. ATP + IDP <=> ADP + ITP (R00722, EC 2.7.4.6). Catalysed by nucleoside-diphosphate kinase: ndk.
* Ethanol <=> Acetaldehyde. Ethanol + NADP+ <=> Acetaldehyde + NADPH + H+ (R00746, EC 1.1.1.2). Catalysed by alcohol/geraniol dehydrogenase (NADP+): EAM_3313; alcohol dehydrogenase (NADP+): EAM_0306, EAM_3413.
* Ethanol <=> Acetaldehyde. Ethanol + NAD+ <=> Acetaldehyde + NADH + H+ (R00754, EC 1.1.1.1). Catalysed by S-(hydroxymethyl)glutathione dehydrogenase / alcohol dehydrogenase: adhC; alcohol dehydrogenase, propanol-preferring: adhP.
* Mannitol <=> D-Fructose. Mannitol + NAD+ <=> D-Fructose + NADH + H+ (R00868, EC 1.1.1.11). Catalysed by D-arabinitol 4-dehydrogenase: dalD (EAM_3408).
* D-Ribose <=> D-Ribose 5-phosphate. ATP + D-Ribose <=> ADP + D-Ribose 5-phosphate (R01051, EC 2.7.1.15). Catalysed by ribokinase: rbsK (EAM_0019).
* ADP-ribose <=> D-Ribose 5-phosphate. ADP-ribose + H2O <=> AMP + D-Ribose 5-phosphate (R01054, EC 3.6.1.13, 3.6.1.-). Catalysed by ADP-ribose diphosphatase: nudF (EAM_2987); ADP compounds hydrolase: nudE (EAM_3247).
* 2-Oxosuccinamate <=> Oxaloacetate. 2-Oxosuccinamate + H2O <=> Oxaloacetate + Ammonia (R00348, EC 3.5.1.3). Catalysed by omega-amidase: EAM_0881.
* Deoxycytidine <=> dCMP. dCMP + H2O <=> Deoxycytidine + Orthophosphate (R01664, EC 3.1.3.5, 3.1.3.89, 3.1.3.-). Catalysed by 5'-nucleotidase: nagD; 5'/3'-nucleotidase: surE; 5'-deoxynucleotidase: yfbR; pyrimidine 5'-nucleotidase: EAM_0569; 5'-nucleotidase / UDP-sugar diphosphatase: ushA.
* Pyridoxal <=> Pyridoxamine. Pyridoxamine + H2O + Oxygen <=> Pyridoxal + Ammonia + Hydrogen peroxide (R01710, EC 1.4.3.5). Catalysed by pyridoxamine 5'-phosphate oxidase: pdxH.
* Pyridoxal <=> Pyridoxine. Pyridoxine + Oxygen <=> Pyridoxal + Hydrogen peroxide (R01711, EC 1.4.3.5). Catalysed by pyridoxamine 5'-phosphate oxidase: pdxH.
* (R)-S-Lactoylglutathione <=> (R)-Lactate. (R)-S-Lactoylglutathione + H2O <=> Glutathione + (R)-Lactate (R01736, EC 3.1.2.6). Catalysed by hydroxyacylglutathione hydrolase: gloB (EAM_0854), EAM_1355.
* 2-Keto-D-gluconic acid <=> D-Gluconic acid. D-Gluconic acid + NADP+ <=> 2-Keto-D-gluconic acid + NADPH + H+ (R01739, EC 1.1.1.215). Catalysed by glyoxylate/hydroxypyruvate/2-ketogluconate reductase: tkrA.
* 2-Keto-D-gluconic acid <=> D-Gluconic acid. D-Gluconic acid + FAD <=> 2-Keto-D-gluconic acid + FADH2 (R01741, EC 1.1.99.3). Catalysed by gluconate 2-dehydrogenase alpha chain: EAM_0337; gluconate 2-dehydrogenase gamma chain: EAM_0336; gluconate 2-dehydrogenase (acceptor) , cytochrome c subunit: EAM_0338.
* O-Acetyl-L-homoserine <=> L-Homoserine. Acetyl-CoA + L-Homoserine <=> CoA + O-Acetyl-L-homoserine (R01776, EC 2.3.1.31). Catalysed by homoserine O-succinyltransferase/O-acetyltransferase: metA.
* Quinate <=> 3-Dehydroquinate. Quinate + PQQ <=> PQQH2 + 3-Dehydroquinate (R01873, EC 1.1.5.8). Catalysed by quinate dehydrogenase (quinone): qumA.
* O-Acetyl-L-homoserine <=> L-Homocysteine. O-Acetyl-L-homoserine + Thiosulfate + Thioredoxin + H+ <=> L-Homocysteine + Sulfite + Thioredoxin disulfide + Acetate (R02026). Catalysed by cystathionine gamma-synthase: metB.
* Mannitol <=> D-Mannitol 1-phosphate. D-Mannitol 1-phosphate + H2O <=> Mannitol + Orthophosphate (R02167, EC 3.1.3.22). Catalysed by mannitol-1-/sugar-/sorbitol-6-phosphatase: EAM_2299.
* D-Mannitol 1-phosphate <=> D-Fructose 6-phosphate. D-Mannitol 1-phosphate + NAD+ <=> D-Fructose 6-phosphate + NADH + H+ (R00758, EC 1.1.1.17). Catalysed by mannitol-1-phosphate 5-dehydrogenase: mtlD (EAM_3417).
* Arachidonate <=> Phosphatidylcholine. Phosphatidylcholine + H2O <=> 1-Acyl-sn-glycero-3-phosphocholine + Arachidonate (R01317, EC 3.1.1.4). Catalysed by phospholipase A1/A2: pldA.
* Nicotinamide-beta-riboside <=> Nicotinamide. Nicotinamide-beta-riboside + Orthophosphate <=> Nicotinamide + alpha-D-Ribose 1-phosphate (R02294, EC 2.4.2.1). Catalysed by purine-nucleoside phosphorylase: deoD.
* Nicotinamide-beta-riboside <=> Nicotinamide D-ribonucleotide. Nicotinamide D-ribonucleotide + H2O <=> Nicotinamide-beta-riboside + Orthophosphate (R02323, EC 3.1.3.5). Catalysed by 5'-nucleotidase: nagD; 5'/3'-nucleotidase: surE; 5'-nucleotidase / UDP-sugar diphosphatase: ushA.
* Nicotinamide D-ribonucleotide <=> NAD+. NAD+ + H2O <=> AMP + Nicotinamide D-ribonucleotide (R00103, EC 3.6.1.22, 3.6.1.9). Catalysed by NAD+ diphosphatase: nudC; nucleoside triphosphate diphosphatase: mazG.
* Nicotinamide D-ribonucleotide <=> NAD+. ATP + Nicotinamide D-ribonucleotide <=> Diphosphate + NAD+ (R00137, EC 2.7.7.1, 2.7.7.18). Catalysed by nicotinate-nucleotide adenylyltransferase: nadD; HTH-type transcriptional regulator, transcriptional repressor of NAD biosynthesis genes: nadR.
* Nicotinamide D-ribonucleotide <=> Nicotinate D-ribonucleotide. Nicotinamide D-ribonucleotide + H2O <=> Nicotinate D-ribonucleotide + Ammonia (R02322, EC 3.5.1.42). Catalysed by nicotinamide-nucleotide amidase: EAM_2641.
* Nicotinamide-beta-riboside <=> Nicotinamide D-ribonucleotide. ATP + Nicotinamide-beta-riboside <=> ADP + Nicotinamide D-ribonucleotide (R02324, EC 2.7.1.22). Catalysed by HTH-type transcriptional regulator, transcriptional repressor of NAD biosynthesis genes: nadR.
* Deoxycytidine <=> Deoxyuridine. Deoxycytidine + H2O <=> Deoxyuridine + Ammonia (R02485, EC 3.5.4.5). Catalysed by cytidine deaminase: cdd.
* Deoxyuridine <=> dUMP. ATP + Deoxyuridine <=> ADP + dUMP (R02099, EC 2.7.1.21). Catalysed by thymidine kinase: tdk.
* Deoxyuridine <=> dUMP. dUMP + H2O <=> Deoxyuridine + Orthophosphate (R02102, EC 3.1.3.5, 3.1.3.89, 3.1.3.-). Catalysed by 5'-nucleotidase: nagD; 5'/3'-nucleotidase: surE; 5'-deoxynucleotidase: yfbR; pyrimidine 5'-nucleotidase: EAM_0569; 5'-nucleotidase / UDP-sugar diphosphatase: ushA.
* Deoxyuridine <=> Uracil. Deoxyuridine + Orthophosphate <=> Uracil + 2-Deoxy-D-ribose 1-phosphate (R02484, EC 2.4.2.3, 2.4.2.4, 2.4.2.1). Catalysed by uridine phosphorylase: udp; thymidine phosphorylase: deoA; purine-nucleoside phosphorylase: deoD.
* (R)-S-Lactoylglutathione <=> Methylglyoxal. (R)-S-Lactoylglutathione <=> Glutathione + Methylglyoxal (R02530, EC 4.4.1.5). Catalysed by lactoylglutathione lyase: gloA (EAM_1667).
* Mannitol <=> D-Mannitol 1-phosphate. Protein N(pi)-phospho-L-histidine + Mannitol <=> Protein histidine + D-Mannitol 1-phosphate (R02704, EC 2.7.1.197). Catalysed by mannitol PTS system EIICBA or EIICB component: mtlA (EAM_3416).
* beta-D-Fructose 6-phosphate <=> alpha-D-Glucose 6-phosphate. alpha-D-Glucose 6-phosphate <=> beta-D-Fructose 6-phosphate (R02740, EC 5.3.1.9). Catalysed by glucose-6-phosphate isomerase: pgi.
* 2-Deoxy-D-ribose 1-phosphate <=> 2-Deoxy-D-ribose 5-phosphate (R02749, EC 5.4.2.7). Catalysed by phosphopentomutase: deoB.
* 2-Deoxy-D-ribose 5-phosphate <=> D-Glyceraldehyde 3-phosphate. 2-Deoxy-D-ribose 5-phosphate <=> D-Glyceraldehyde 3-phosphate + Acetaldehyde (R01066, EC 4.1.2.4). Catalysed by deoxyribose-phosphate aldolase: deoC (EAM_0615).
* 2-Deoxy-D-ribose 5-phosphate <=> Deoxyribose. 2-Deoxy-D-ribose 5-phosphate + ADP <=> Deoxyribose + ATP (R02750, EC 2.7.1.15). Catalysed by ribokinase: rbsK.
* 3-Oxoacyl-[acyl-carrier protein] <=> (3R)-3-Hydroxyacyl-[acyl-carrier protein]. (3R)-3-Hydroxyacyl-[acyl-carrier protein] + NADP+ <=> 3-Oxoacyl-[acyl-carrier protein] + NADPH + H+ (R02767, EC 1.1.1.100). Catalysed by 3-oxoacyl-[acyl-carrier protein] reductase: fabG.
* (3R)-3-Hydroxyacyl-[acyl-carrier protein] <=> trans-2,3-Dehydroacyl-[acyl-carrier protein]. (3R)-3-Hydroxyacyl-[acyl-carrier protein] <=> trans-2,3-Dehydroacyl-[acyl-carrier protein] + H2O (R10208, EC 4.2.1.59). Catalysed by 3-hydroxyacyl-[acyl-carrier protein] dehydratase / trans-2-decenoyl-[acyl-carrier protein] isomerase: fabA; 3-hydroxyacyl-[acyl-carrier-protein] dehydratase: fabZ.
* UDP-N-acetylmuramoyl-L-alanine <=> UDP-N-acetylmuramoyl-L-alanyl-D-glutamate. ATP + UDP-N-acetylmuramoyl-L-alanine + D-Glutamate <=> ADP + Orthophosphate + UDP-N-acetylmuramoyl-L-alanyl-D-glutamate (R02783, EC 6.3.2.9). Catalysed by UDP-N-acetylmuramoylalanine--D-glutamate ligase: murD (EAM_0696).
* UDP-N-acetylmuramoyl-L-alanyl-gamma-D-glutamyl-L-lysine <=> UDPMurNAc(oyl-L-Ala-D-gamma-Glu-L-Lys-D-Ala-D-Ala). ATP + UDP-N-acetylmuramoyl-L-alanyl-gamma-D-glutamyl-L-lysine + D-Alanyl-D-alanine <=> ADP + Orthophosphate + UDPMurNAc(oyl-L-Ala-D-gamma-Glu-L-Lys-D-Ala-D-Ala) (R04573, EC 6.3.2.10). Catalysed by UDP-N-acetylmuramoyl-tripeptide--D-alanyl-D-alanine ligase: murF.
* UDPMurNAc(oyl-L-Ala-D-gamma-Glu-L-Lys-D-Ala-D-Ala) <=> MurAc(oyl-L-Ala-D-gamma-Glu-L-Lys-D-Ala-D-Ala)-diphospho-undecaprenol. UDPMurNAc(oyl-L-Ala-D-gamma-Glu-L-Lys-D-Ala-D-Ala) + di-trans,poly-cis-Undecaprenyl phosphate <=> UMP + MurAc(oyl-L-Ala-D-gamma-Glu-L-Lys-D-Ala-D-Ala)-diphospho-undecaprenol (R05629, EC 2.7.8.13). Catalysed by phospho-N-acetylmuramoyl-pentapeptide-transferase: mraY.
* MurAc(oyl-L-Ala-D-gamma-Glu-L-Lys-D-Ala-D-Ala)-diphospho-undecaprenol <=> Undecaprenyl-diphospho-N-acetylmuramoyl-(N-acetylglucosamine)-L-alanyl-gamma-D-glutamyl-L-lysyl-D-alanyl-D-alanine. MurAc(oyl-L-Ala-D-gamma-Glu-L-Lys-D-Ala-D-Ala)-diphospho-undecaprenol + UDP-N-acetyl-alpha-D-glucosamine <=> Undecaprenyl-diphospho-N-acetylmuramoyl-(N-acetylglucosamine)-L-alanyl-gamma-D-glutamyl-L-lysyl-D-alanyl-D-alanine + UDP (R05662, EC 2.4.1.227). Catalysed by UDP-N-acetylglucosamine--N-acetylmuramyl-(pentapeptide) pyrophosphoryl-undecaprenol N-acetylglucosamine transferase: murG.
* XTP <=> Xanthosine 5'-phosphate. XTP + H2O <=> Xanthosine 5'-phosphate + Diphosphate (R02720, EC 3.6.1.66). Catalysed by XTP/dITP diphosphohydrolase: EAM_2841.
* Pantetheine <=> Pantetheine 4'-phosphate. ATP + Pantetheine <=> ADP + Pantetheine 4'-phosphate (R02971, EC 2.7.1.33). Catalysed by type I pantothenate kinase: coaA.
* UDP-N-acetylmuramoyl-L-alanine <=> UDP-N-acetylmuramate. ATP + UDP-N-acetylmuramate + L-Alanine <=> ADP + Orthophosphate + UDP-N-acetylmuramoyl-L-alanine (R03193, EC 6.3.2.8). Catalysed by UDP-N-acetylmuramate--alanine ligase: murC (EAM_0699).
* O-Acetyl-L-homoserine <=> L-Cystathionine. O-Acetyl-L-homoserine + L-Cysteine <=> L-Cystathionine + Acetate (R03217, EC 2.5.1.48). Catalysed by cystathionine gamma-synthase: metB.
* 2',3'-Cyclic AMP <=> 3'-AMP. 2',3'-Cyclic AMP + H2O <=> 3'-AMP (R03537, EC 3.1.4.16). Catalysed by 2',3'-cyclic-nucleotide 2'-phosphodiesterase / 3'-nucleotidase: cpdB (EAM_0454).
* 3'-AMP <=> Adenosine. 3'-AMP + H2O <=> Adenosine + Orthophosphate (R01562, EC 3.1.3.6). Catalysed by 2',3'-cyclic-nucleotide 2'-phosphodiesterase / 3'-nucleotidase: cpdB; 5'/3'-nucleotidase: surE.
* 2',3'-Cyclic UMP <=> 3'-UMP. 2',3'-Cyclic UMP + H2O <=> 3'-UMP (R03538, EC 3.1.4.16). Catalysed by 2',3'-cyclic-nucleotide 2'-phosphodiesterase / 3'-nucleotidase: cpdB.
* 3'-UMP <=> Uridine. 3'-UMP + H2O <=> Uridine + Orthophosphate (R01877, EC 3.1.3.6). Catalysed by 2',3'-cyclic-nucleotide 2'-phosphodiesterase / 3'-nucleotidase: cpdB; 5'/3'-nucleotidase: surE.
* Carbamate <=> Carbamoyl phosphate. ATP + Carbamate <=> ADP + Carbamoyl phosphate (R01395, EC 6.3.5.5). Catalysed by carbamoyl-phosphate synthase large subunit: carB; carbamoyl-phosphate synthase small subunit: carA.
* L-Selenocysteine <=> L-Alanine + Hydrogen selenide. L-Selenocysteine + Reduced acceptor <=> Hydrogen selenide + L-Alanine + Acceptor (R03599, EC 4.4.1.16). Catalysed by cysteine desulfurase / selenocysteine lyase: sufS (EAM_1654).
* Selenophosphoric acid <=> L-Selenocysteinyl-tRNA(Sec). L-Seryl-tRNA(Sec) + Selenophosphoric acid <=> L-Selenocysteinyl-tRNA(Sec) + Orthophosphate (R08219, EC 2.9.1.1). Catalysed by L-seryl-tRNA(Ser) seleniumtransferase: EAM_0475.
* Linoleate <=> Phosphatidylcholine. Phosphatidylcholine + H2O <=> 1-Acyl-sn-glycero-3-phosphocholine + Linoleate (R07064, EC 3.1.1.4). Catalysed by phospholipase A1/A2: pldA.
* Glutaminyl-tRNA <=> L-Glutamine. ATP + L-Glutamine + tRNA(Gln) <=> AMP + Diphosphate + Glutaminyl-tRNA (R03652, EC 6.1.1.18). Catalysed by glutaminyl-tRNA synthetase: glnS (EAM_1149).
* 2',3'-Cyclic CMP <=> 3'-CMP. 2',3'-Cyclic CMP + H2O <=> 3'-CMP (R03929, EC 3.1.4.16). Catalysed by 2',3'-cyclic-nucleotide 2'-phosphodiesterase / 3'-nucleotidase: cpdB.
* 3'-CMP <=> Cytidine. 3'-CMP + H2O <=> Cytidine + Orthophosphate (R02370, EC 3.1.3.6). Catalysed by 2',3'-cyclic-nucleotide 2'-phosphodiesterase / 3'-nucleotidase: cpdB; 5'/3'-nucleotidase: surE.
* 3-Hydroxyisovaleryl-CoA <=> 3-Methylcrotonyl-CoA. 3-Hydroxyisovaleryl-CoA <=> 3-Methylcrotonyl-CoA + H2O (R04137, EC 4.2.1.17). Catalysed by 3-hydroxyacyl-CoA dehydrogenase / enoyl-CoA hydratase / 3-hydroxybutyryl-CoA epimerase: fadJ; 3-hydroxyacyl-CoA dehydrogenase / enoyl-CoA hydratase / 3-hydroxybutyryl-CoA epimerase / enoyl-CoA isomerase: fadB.
* Globoside <=> alpha-D-Galactosyl-(1->4)-beta-D-galactosyl-(1->4)-beta-D-glucosyl-(1<->1)-ceramide. alpha-D-Galactosyl-(1->4)-beta-D-galactosyl-(1->4)-beta-D-glucosyl-(1<->1)-ceramide + N-Acetyl-D-galactosamine <=> Globoside + H2O (R04184, EC 3.2.1.52). Catalysed by hexosaminidase: EAM_3057.
* (2S,3S)-3-Hydroxy-2-methylbutanoyl-CoA <=> 2-Methylacetoacetyl-CoA. (2S,3S)-3-Hydroxy-2-methylbutanoyl-CoA + NAD+ <=> 2-Methylacetoacetyl-CoA + NADH + H+ (R04203, EC 1.1.1.35). Catalysed by 3-hydroxyacyl-CoA dehydrogenase / enoyl-CoA hydratase / 3-hydroxybutyryl-CoA epimerase: fadJ; 3-hydroxyacyl-CoA dehydrogenase / enoyl-CoA hydratase / 3-hydroxybutyryl-CoA epimerase / enoyl-CoA isomerase: fadB.
* (2S,3S)-3-Hydroxy-2-methylbutanoyl-CoA <=> 2-Methylbut-2-enoyl-CoA. (2S,3S)-3-Hydroxy-2-methylbutanoyl-CoA <=> 2-Methylbut-2-enoyl-CoA + H2O (R04204, EC 4.2.1.17). Catalysed by 3-hydroxyacyl-CoA dehydrogenase / enoyl-CoA hydratase / 3-hydroxybutyryl-CoA epimerase: fadJ; 3-hydroxyacyl-CoA dehydrogenase / enoyl-CoA hydratase / 3-hydroxybutyryl-CoA epimerase / enoyl-CoA isomerase: fadB.
* (1E)-4-Oxobut-1-ene-1,2,4-tricarboxylate <=> (1E,3E)-4-Hydroxybuta-1,3-diene-1,2,4-tricarboxylate (R07839, EC 5.3.2.8). Catalysed by 4-oxalomesaconate tautomerase: EAM_1908.
* 4-Carboxy-4-hydroxy-2-oxoadipate <=> (1E)-4-Oxobut-1-ene-1,2,4-tricarboxylate. 4-Carboxy-4-hydroxy-2-oxoadipate <=> (1E)-4-Oxobut-1-ene-1,2,4-tricarboxylate + H2O (R04478, EC 4.2.1.83). Catalysed by 4-oxalomesaconate hydratase: EAM_1906.
* N-Acetyl-D-galactosaminyl-(N-acetylneuraminyl)-D-galactosyl-D-glucosylceramide <=> GM3. N-Acetyl-D-galactosaminyl-(N-acetylneuraminyl)-D-galactosyl-D-glucosylceramide + H2O <=> GM3 + N-Acetyl-D-galactosamine (R04586, EC 3.2.1.52). Catalysed by hexosaminidase: EAM_3057.
* L-Selenocysteine <=> L-Selenocystathionine. O-Phosphorylhomoserine + L-Selenocysteine <=> L-Selenocystathionine + Orthophosphate (R04944, EC 2.5.1.48). Catalysed by cystathionine gamma-synthase: metB.
* L-Selenocystathionine <=> Selenohomocysteine. L-Selenocystathionine + H2O <=> Selenohomocysteine + Ammonia + Pyruvate (R04941, EC 4.4.1.13). Catalysed by cysteine-S-conjugate beta-lyase: metC; cysteine-S-conjugate beta-lyase: EAM_2016.
* Selenohomocysteine <=> L-Selenomethionine. Selenohomocysteine + 5-Methyltetrahydropteroyltri-L-glutamate <=> L-Selenomethionine + Tetrahydropteroyltri-L-glutamate (R09365, EC 2.1.1.14). Catalysed by 5-methyltetrahydropteroyltriglutamate--homocysteine methyltransferase: metE.
* L-Selenomethionine <=> Methaneselenol. L-Selenomethionine + H2O <=> Methaneselenol + Ammonia + 2-Oxobutanoate (R04770, EC 4.4.1.11). Catalysed by methionine-gamma-lyase: EAM_0782.
* L-Selenomethionine <=> Selenomethionyl-tRNA(Met). ATP + L-Selenomethionine + tRNA(Met) <=> AMP + Diphosphate + Selenomethionyl-tRNA(Met) (R04773, EC 6.1.1.10). Catalysed by methionyl-tRNA synthetase: metG (EAM_2199).
* L-Selenocysteine <=> L-Selenocystathionine. O-Succinyl-L-homoserine + L-Selenocysteine <=> L-Selenocystathionine + Succinate (R04946, EC 2.5.1.48). Catalysed by cystathionine gamma-synthase: metB.
* GA2 <=> Lactosylceramide. GA2 + H2O <=> Lactosylceramide + N-Acetyl-D-galactosamine (R03492, EC 3.2.1.52). Catalysed by hexosaminidase: EAM_3057.
* 2',3'-Cyclic GMP <=> Guanosine 3'-phosphate. 2',3'-Cyclic GMP + H2O <=> Guanosine 3'-phosphate (R05135, EC 3.1.4.16). Catalysed by 2',3'-cyclic-nucleotide 2'-phosphodiesterase / 3'-nucleotidase: cpdB.
* Guanosine 3'-phosphate <=> Guanosine. Guanosine 3'-phosphate + H2O <=> Guanosine + Orthophosphate (R02148, EC 3.1.3.6). Catalysed by 2',3'-cyclic-nucleotide 2'-phosphodiesterase / 3'-nucleotidase: cpdB; 5'/3'-nucleotidase: surE.
* trans-3-Chloroallyl aldehyde <=> trans-3-Chloro-2-propene-1-ol. trans-3-Chloro-2-propene-1-ol + NAD+ <=> trans-3-Chloroallyl aldehyde + NADH + H+ (R05233, EC 1.1.1.1). Catalysed by S-(hydroxymethyl)glutathione dehydrogenase / alcohol dehydrogenase: adhC; alcohol dehydrogenase, propanol-preferring: adhP.
* cis-3-Chloroallyl aldehyde <=> cis-3-Chloro-2-propene-1-ol. cis-3-Chloro-2-propene-1-ol + NAD+ <=> cis-3-Chloroallyl aldehyde + NADH + H+ (R05234, EC 1.1.1.1). Catalysed by S-(hydroxymethyl)glutathione dehydrogenase / alcohol dehydrogenase: adhC; alcohol dehydrogenase, propanol-preferring: adhP.
* cis-2-Chloro-4-carboxymethylenebut-2-en-1,4-olide <=> 2-Chloromaleylacetate. cis-2-Chloro-4-carboxymethylenebut-2-en-1,4-olide + H2O <=> 2-Chloromaleylacetate (R05511, EC 3.1.1.45). Catalysed by carboxymethylenebutenolidase: ysgA.
* D-Arabitol <=> D-Xylulose. D-Arabitol + NAD+ <=> D-Xylulose + NADH + H+ (R05604, EC 1.1.1.11). Catalysed by D-arabinitol 4-dehydrogenase: dalD.
* Reduced riboflavin <=> Riboflavin. Reduced riboflavin + NADP+ <=> Riboflavin + NADPH + H+ (R05707, EC 1.5.1.41). Catalysed by NAD(P)H-flavin reductase: fre.
* D-Sorbitol <=> Sorbitol 6-phosphate. Protein N(pi)-phospho-L-histidine + D-Sorbitol <=> Protein histidine + Sorbitol 6-phosphate (R05820, EC 2.7.1.198). Catalysed by glucitol/sorbitol PTS system EIIA component: srlB (EAM_0523); glucitol/sorbitol PTS system EIIB component: srlE (EAM_0522); glucitol/sorbitol PTS system EIIC component: srlA (EAM_0521).
* Sorbitol 6-phosphate <=> D-Fructose 6-phosphate. Sorbitol 6-phosphate + NAD+ <=> D-Fructose 6-phosphate + NADH + H+ (R07133, EC 1.1.1.140). Catalysed by sorbitol-6-phosphate 2-dehydrogenase: srlD (EAM_0524).
* L-Allothreonine <=> Glycine. L-Allothreonine <=> Glycine + Acetaldehyde (R06171, EC 4.1.2.48). Catalysed by threonine aldolase: ltaE.
* 1-(1-Alkenyl)-sn-glycero-3-phosphoethanolamine <=> O-1-Alk-1-enyl-2-acyl-sn-glycero-3-phosphoethanolamine. O-1-Alk-1-enyl-2-acyl-sn-glycero-3-phosphoethanolamine + H2O <=> 1-(1-Alkenyl)-sn-glycero-3-phosphoethanolamine + Carboxylate (R07379, EC 3.1.1.4). Catalysed by phospholipase A1/A2: pldA.
* 4-Fluoromuconolactone <=> 2-Maleylacetate. 4-Fluoromuconolactone + H2O <=> 2-Maleylacetate + Hydrofluoric acid (R08121, EC 3.1.1.45). Catalysed by carboxymethylenebutenolidase: ysgA.
* Ethanol <=> Acetaldehyde. Ethanol + Ubiquinone <=> Acetaldehyde + Ubiquinol (R09479, EC 1.1.5.5). Catalysed by alcohol dehydrogenase (quinone), cytochrome c subunit: EAM_0338.
* Reduced riboflavin <=> Riboflavin. Reduced riboflavin + NAD+ <=> Riboflavin + NADH + H+ (R09750, EC 1.5.1.41). Catalysed by NAD(P)H-flavin reductase: fre.
* 1D-chiro-Inositol <=> 1-Keto-D-chiro-inositol. 1D-chiro-Inositol + NAD+ <=> 1-Keto-D-chiro-inositol + NADH + H+ (R09951, EC 1.1.1.369). Catalysed by myo-inositol 2-dehydrogenase / D-chiro-inositol 1-dehydrogenase: idh.
* Linamarin <=> Acetone cyanohydrin. Linamarin + H2O <=> Acetone cyanohydrin + beta-D-Glucose (R10040, EC 3.2.1.21). Catalysed by beta-glucosidase: bglX.
* Biotin sulfoxide <=> Biotin. Biotin sulfoxide + NADPH + H+ <=> Biotin + NADP+ + H2O (R10127, EC 1.-.-.-). Catalysed by biotin/methionine sulfoxide reductase: bisC (EAM_2769).
* L-Allothreonine <=> L-2-Amino-3-oxobutanoic acid. L-Allothreonine + NADP+ <=> L-2-Amino-3-oxobutanoic acid + NADPH + H+ (R10851, EC 1.1.1.381). Catalysed by 3-hydroxy acid dehydrogenase / malonic semialdehyde reductase: ydfG.
* (S)-2-Aminobutanoate <=> 2-Oxobutanoate. (S)-2-Aminobutanoate + 2-Oxoglutarate <=> 2-Oxobutanoate + L-Glutamate (R10991, EC 2.6.1.42). Catalysed by branched-chain amino acid aminotransferase: ilvE, EAM_2126.
* (S)-2-Aminobutanoate <=> gamma-L-Glutamyl-L-2-aminobutyrate. ATP + L-Glutamate + (S)-2-Aminobutanoate <=> ADP + Orthophosphate + gamma-L-Glutamyl-L-2-aminobutyrate (R10993, EC 6.3.2.2). Catalysed by glutamate---cysteine ligase: gshA.
* gamma-L-Glutamyl-L-2-aminobutyrate <=> Ophthalmate. ATP + gamma-L-Glutamyl-L-2-aminobutyrate + Glycine <=> ADP + Orthophosphate + Ophthalmate (R10994, EC 6.3.2.3). Catalysed by glutathione synthase: gshB.
* Isomaltose <=> D-Glucose. Isomaltose + H2O <=> alpha-D-Glucose + D-Glucose (R01718, EC 3.2.1.10). Catalysed by oligo-1,6-glucosidase: palI.
* Oxamate <=> Oxalate. Oxamate + H2O <=> Oxalate + Ammonia (R11617, EC 3.5.1.126). Catalysed by oxamate amidohydrolase: EAM_0868.
* H. pylori KDO2-lipid IVA <=> Stearoyl-KDO2-lipid IVA. Octadecanoyl-[acyl-carrier protein] + H. pylori KDO2-lipid IVA <=> Stearoyl-KDO2-lipid IVA + Acyl-carrier protein (R12193, EC 2.3.1.-). Catalysed by Kdo2-lipid IVA lauroyltransferase/acyltransferase: htrB.
* Acyl-[acyl-carrier protein] <=> Acyl phosphate. Acyl-[acyl-carrier protein] + Orthophosphate <=> Acyl phosphate + Acyl-carrier protein (R12240, EC 2.3.1.274). Catalysed by phosphate acyltransferase: plsX (EAM_1455).
* Daidzin <=> Daidzein. Daidzin + H2O <=> Daidzein + beta-D-Glucose (R13051, EC 3.2.1.21). Catalysed by beta-glucosidase: bglX.
* Acyl-[acyl-carrier protein] + Malonyl-[acyl-carrier protein] <=> 3-Oxoacyl-[acyl-carrier protein] + CO2 + Acyl-carrier protein (R02768, EC 2.3.1.179, 2.3.1.41). Catalysed by 3-oxoacyl-[acyl-carrier-protein] synthase I: fabB; 3-oxoacyl-[acyl-carrier-protein] synthase II: fabF.

[Other genes on the map]
* atpB (EAM_3480): ATP synthase subunit [K02108]
* atpF (EAM_3478): ATP synthase subunit [K02109]
* atpE (EAM_3479): ATP synthase subunit [K02110]
* atpA (EAM_3476): ATP synthase alpha subunit [K02111; EC 7.1.2.2, 7.2.2.1]
* atpD (EAM_3474): ATP synthase beta subunit [K02112; EC 7.1.2.2, 7.2.2.1]
* atpH (EAM_3477): ATP synthase delta subunit [K02113]
* atpC (EAM_3473): ATP synthase epsilon subunit [K02114]
* atpG (EAM_3475): ATP synthase gamma chain [K02115]
* cyoC (EAM_0983): cytochrome O ubiquinol oxidase subunit III [K02299]
* cyoD (EAM_0982): cytochrome O ubiquinol oxidase subunit IV [K02300]
* nagB (EAM_1147): glucosamine-6-phosphate isomerase [K02564; EC 3.5.99.6]
* waaC (EAM_0088): lipopolysaccharide heptosyltransferase-1 [K02841; EC 2.4.99.23]
* waaF (EAM_0089): ADP-heptose-LPS heptosyltransferase II [K02843; EC 2.4.99.24]
* EAM_0081: glycosyl transferase [K02844; EC 2.4.1.-]
* waaL (EAM_0086): O-antigen ligase [K02847; EC 2.4.99.26]
* EAM_0082: glycosyl transferase [K02849; EC 2.4.99.25]
* ftsI (EAM_0692): peptidoglycan synthetase [K03587; EC 3.4.16.4]
* ftsI (EAM_2752): peptidoglycan synthetase (peptidoglycan glycosyltransferase 3) (penicillin-binding protein 3) [K03587; EC 3.4.16.4]
* mtgA (EAM_3109): monofunctional biosynthetic peptidoglycan transglycosylase [K03814; EC 2.4.99.28]
* ndh (EAM_1473): NADH dehydrogenase [K03885; EC 1.6.5.9]
* mrcB (EAM_0797): penicillin-binding protein 1 [includes: penicillin-insensitive transglycosylase; penicillin-sensitive transpeptidase] [K05365; EC 2.4.99.28, 3.4.16.4]
* mrcA (EAM_3246): penicillin-binding protein 1A [includes: penicillin insensitive transglycosylase; penicillin-sensitive transpeptidase] [K05366; EC 2.4.99.28, 3.4.16.4]
* pbpA (EAM_1125): penicillin-binding protein 2 [K05515; EC 3.4.16.4]
* dacA (EAM_1122): penicillin-binding protein 5 [K07258; EC 3.4.16.4]
* dacC (EAM_1293): penicillin-binding protein 6 (D-alanyl-D-alanine carboxypeptidase) [K07258; EC 3.4.16.4]
* dacB (EAM_3082): penicillin-binding protein 4 [K07259; EC 3.4.16.4, 3.4.21.-]

Name of this pathway: Metabolic pathways - Erwinia amylovora ATCC 49946
KEGG pathway eay01100

[Modules complete in this genome]
* Valine/isoleucine biosynthesis, pyruvate => valine / 2-oxobutanoate => isoleucine (M00019)
* Serine biosynthesis, glycerate-3P => serine (M00020)
* Cysteine biosynthesis, serine => cysteine (M00021)
* Shikimate pathway, phosphoenolpyruvate + erythrose-4P => chorismate (M00022)
* Tryptophan biosynthesis, chorismate => tryptophan (M00023)
* Phenylalanine biosynthesis, chorismate => phenylpyruvate => phenylalanine (M00024)
* Tyrosine biosynthesis, chorismate => HPP => tyrosine (M00025)
* Riboflavin biosynthesis, plants and bacteria, GTP => riboflavin/FMN/FAD (M00125)
* Tetrahydrofolate biosynthesis, GTP => THF (M00126)
* C10-C20 isoprenoid biosynthesis, bacteria (M00364)
* Histidine biosynthesis, PRPP => histidine (M00026)
* Ornithine biosynthesis, glutamate => ornithine (M00028)
* De novo purine biosynthesis, PRPP + glutamine => IMP (M00048)
* Adenine ribonucleotide biosynthesis, IMP => ADP,ATP (M00049)
* Guanine ribonucleotide biosynthesis, IMP => GDP,GTP (M00050)
* De novo pyrimidine biosynthesis, glutamine (+ PRPP) => UMP (M00051)
* Pyrimidine ribonucleotide biosynthesis, UMP => UDP/UTP,CDP/CTP (M00052)
* Deoxyribonucleotide biosynthesis, ADP/GDP/CDP/UDP => dATP/dGTP/dCTP/dUTP (M00053)
* Methionine salvage pathway (M00034)
* beta-Oxidation, acyl-CoA synthesis (M00086)
* Polyamine biosynthesis, arginine => agmatine => putrescine => spermidine (M00133)
* KDO2-lipid A biosynthesis, Raetz pathway, LpxL-LpxM type (M00060)
* CMP-KDO biosynthesis, ribulose-5P => CMP-KDO (M00063)
* ADP-LDmanHep biosynthesis, sedoheptulose-7P => ADP-LDmanHep (M00064)
* Histidine degradation, histidine => N-formiminoglutamate => glutamate (M00045)
* NADH:quinone oxidoreductase, prokaryotes (M00144)
* Succinate dehydrogenase, prokaryotes (M00149)
* Citrate cycle, first carbon oxidation, oxaloacetate => 2-oxoglutarate (M00010)
* Citrate cycle, second carbon oxidation, 2-oxoglutarate => oxaloacetate (M00011)
* Glycolysis, core module involving three-carbon compounds (M00002)
* Gluconeogenesis, oxaloacetate => fructose-6P (M00003)
* Pentose phosphate pathway (Pentose phosphate cycle) (M00004)
* PRPP biosynthesis, ribose-5P => PRPP (M00005)
* Pentose phosphate pathway, oxidative phase, glucose-6P => ribulose-5P (M00006)
* Glycolysis (Embden-Meyerhof pathway), glucose => pyruvate (M00001)
* Ubiquinone biosynthesis, prokaryotes, chorismate (+ polyprenyl-PP) => ubiquinol (M00117)
* Glutathione biosynthesis, glutamate => glutathione (M00118)
* Pantothenate biosynthesis, valine/L-aspartate => pantothenate (M00119)
* Pentose phosphate pathway, non-oxidative phase, fructose-6P => ribose-5P (M00007)
* Citrate cycle (TCA cycle, Krebs cycle) (M00009)
* Proline biosynthesis, glutamate => proline (M00015)
* Lysine biosynthesis, succinyl-DAP pathway, aspartate => lysine (M00016)
* Methionine biosynthesis, aspartate => homoserine => methionine (M00017)
* Threonine biosynthesis, aspartate => homoserine => threonine (M00018)
* Coenzyme A biosynthesis, pantothenate => CoA (M00120)
* Heme biosynthesis, plants and bacteria, glutamate => heme (M00121)
* Biotin biosynthesis, pimeloyl-ACP/CoA => biotin (M00123)
* Pyridoxal phosphate biosynthesis, erythrose-4P => pyridoxal-P (M00124)
* C5 isoprenoid biosynthesis, non-mevalonate pathway (M00096)
* Assimilatory sulfate reduction, sulfate => H2S (M00176)
* UDP-Glc biosynthesis, Glc => UDP-Glc (M00549)
* Betaine biosynthesis, choline => betaine (M00555)
* Glycine cleavage system (M00621)
* Galactose degradation, Leloir pathway, galactose => alpha-D-glucose-1P (M00632)
* Und-P-alpha-L-Ara4N biosynthesis, UDP-Glc => UDP-L-Ara4FN => Und-P-alpha-L-Ara4N (M00761)
* Cytochrome o ubiquinol oxidase (M00417)
* UDP-Gal biosynthesis, Gal => UDP-Gal (M00554)
* Isoleucine biosynthesis, threonine => 2-oxobutanoate => isoleucine (M00570)
* F-type ATPase, prokaryotes and chloroplasts (M00157)
* Phosphate acetyltransferase-acetate kinase pathway, acetyl-CoA => acetate (M00579)
* Leucine biosynthesis, 2-oxoisovalerate => 2-oxoisocaproate (M00432)
* Fatty acid biosynthesis, initiation (M00082)
* Fatty acid biosynthesis, elongation (M00083)
* CAM (Crassulacean acid metabolism), dark (M00168)
* Pyruvate oxidation, pyruvate => acetyl-CoA (M00307)
* beta-Oxidation (M00087)
* Phosphatidylethanolamine (PE) biosynthesis, PA => PS => PE (M00093)
* Arginine biosynthesis, ornithine => arginine (M00844)
* Siroheme biosynthesis, glutamyl-tRNA => siroheme (M00846)
* Glycogen degradation, glycogen => glucose-6P (M00855)
* Kanosamine biosynthesis, glucose-6P => kanosamine (M00877)
* Glycogen biosynthesis, glucose-1P => glycogen/starch (M00854)
* Arginine succinyltransferase pathway, arginine => glutamate (M00879)
* Lipoic acid biosynthesis, plants and bacteria, octanoyl-ACP => dihydrolipoyl-E2/H (M00881)
* Molybdenum cofactor biosynthesis, GTP => molybdenum cofactor (M00880)
* Pyrimidine deoxyribonucleotide biosynthesis, UDP => dTTP (M00938)
* Hydroxyproline degradation, trans-4-hydroxy-L-proline => 2-oxoglutarate (M00948)
* Proline degradation, proline => glutamate (M00970)
* UDP-GlcNAc biosynthesis, prokaryotes, Fru-6P => UDP-GlcNAc (M00909)
* Thiamine salvage pathway, HMP/HET => TMP (M00899)
* UDP-MurNAc biosynthesis, Fru-6P => UDP-MurNAc (M00995)
* PreQ1 biosynthesis, GTP => 7-Aminomethyl-7-deazaguanine (M00988)
* UDP-GlcA/GalA biosynthesis, UDP-Glc => UDP-GlcA => UDP-GalA (M00999)
* UDP-ManNAcA biosynthesis, UDP-GlcNAc => UDP-ManNAcA (M01014)
* UDP-Galf biosynthesis, UDP-Glc => UDP-Galf (M01004)
* dTDP-D-Fuc4NAc biosynthesis, Glc-1P => dTDP-D-Fuc4NAc (M01025)

[Related pathways]
* Glycolysis / Gluconeogenesis; Citrate cycle (TCA cycle); Pentose phosphate pathway; Pentose and glucuronate interconversions; Fructose and mannose metabolism; Galactose metabolism; Ascorbate and aldarate metabolism; Fatty acid biosynthesis; Fatty acid degradation; Ubiquinone and other terpenoid-quinone biosynthesis; Oxidative phosphorylation; Arginine biosynthesis; Purine metabolism; Pyrimidine metabolism; Alanine, aspartate and glutamate metabolism; Glycine, serine and threonine metabolism; Monobactam biosynthesis; Cysteine and methionine metabolism; Valine, leucine and isoleucine degradation; Valine, leucine and isoleucine biosynthesis; Lysine biosynthesis; Lysine degradation; Arginine and proline metabolism; Carbapenem biosynthesis; Histidine metabolism; Tyrosine metabolism; Phenylalanine metabolism; Chlorocyclohexane and chlorobenzene degradation; Benzoate degradation; Fluorobenzoate degradation; Tryptophan metabolism; Phenylalanine, tyrosine and tryptophan biosynthesis; Novobiocin biosynthesis; beta-Alanine metabolism; Taurine and hypotaurine metabolism; Selenocompound metabolism; Cyanoamino acid metabolism; D-Amino acid metabolism; Glutathione metabolism; Starch and sucrose metabolism; Other glycan degradation; Amino sugar and nucleotide sugar metabolism; Streptomycin biosynthesis; Polyketide sugar unit biosynthesis; Acarbose and validamycin biosynthesis; Lipopolysaccharide biosynthesis; O-Antigen nucleotide sugar biosynthesis; O-Antigen repeat unit biosynthesis; Exopolysaccharide biosynthesis; Peptidoglycan biosynthesis; Teichoic acid biosynthesis; Glycerolipid metabolism; Inositol phosphate metabolism; Glycerophospholipid metabolism; Ether lipid metabolism; alpha-Linolenic acid metabolism; Sphingolipid metabolism; Pyruvate metabolism; Toluene degradation; Chloroalkane and chloroalkene degradation; Naphthalene degradation; Aminobenzoate degradation; Glyoxylate and dicarboxylate metabolism; Nitrotoluene degradation; Propanoate metabolism; Butanoate metabolism; C5-Branched dibasic acid metabolism; One carbon pool by folate; Methane metabolism; Carbon fixation by Calvin cycle; Other carbon fixation pathways; Thiamine metabolism; Riboflavin metabolism; Vitamin B6 metabolism; Nicotinate and nicotinamide metabolism; Pantothenate and CoA biosynthesis; Biotin metabolism; Lipoic acid metabolism; Folate biosynthesis; Porphyrin metabolism; Terpenoid backbone biosynthesis; Pinene, camphor and geraniol degradation; Nitrogen metabolism; Sulfur metabolism; Caprolactam degradation; Degradation of flavonoids; Biosynthesis of various other secondary metabolites; Biosynthesis of various antibiotics; Biosynthesis of various plant secondary metabolites; Biosynthesis of unsaturated fatty acids
